AGORA2 Stenotrophomonas maltophilia ISMMS3: Glutathione metabolism
Organism: Stenotrophomonas maltophilia ISMMS3
8 reactions and 13 genes.

1. (5-Glutamyl)-peptide:amino-acid 5-glutamyltransferase, EC 2.3.2.2
   L-3-Cyanoalanine + L-glutamate + proton <=> gamma-Glutamyl-beta-cyanoalanine + Water  (cytosol)
   Genes: Stenotrophomonas_maltophilia_ISMMS3__.RAST.CDS.1702 or Stenotrophomonas_maltophilia_ISMMS3__.RAST.CDS.3662
   MetaNetX MNXR74185

2. (5-Glutamyl)-peptide:amino-acid 5-glutamyltransferase, EC 2.3.2.2
   L-3-Cyanoalanine + L-glutamate + 2 proton => gamma-Glutamyl-3-aminopropiononitrile + Carbon dioxide + Water  (cytosol)
   Genes: Stenotrophomonas_maltophilia_ISMMS3__.RAST.CDS.3662 or Stenotrophomonas_maltophilia_ISMMS3__.RAST.CDS.1702
   MetaNetX MNXR79647

3. Alanyl Aminopeptidase (Cys-Gly), EC 3.4.11.1, 3.4.11.2, 3.4.11.23, 3.4.13.-, 3.4.13.18
   L-cysteinylglycine + Water => L-cysteine + Glycine  (cytosol)
   Genes: (Stenotrophomonas_maltophilia_ISMMS3__.RAST.CDS.1313 or Stenotrophomonas_maltophilia_ISMMS3__.RAST.CDS.1416) or Stenotrophomonas_maltophilia_ISMMS3__.RAST.CDS.587 or Stenotrophomonas_maltophilia_ISMMS3__.RAST.CDS.804 or Stenotrophomonas_maltophilia_ISMMS3__.RAST.CDS.302 or Stenotrophomonas_maltophilia_ISMMS3__.RAST.CDS.804
   Rhea 28786; KEGG R00899; MetaNetX MNXR95828

4. Gamma-Glutamylcysteine Synthetase, EC 6.3.2.2
   ATP + L-cysteine + L-glutamate => ADP + gamma-L-Glutamyl-L-cysteine + proton + hydrogenphosphate  (cytosol)
   Genes: Stenotrophomonas_maltophilia_ISMMS3__.RAST.CDS.3736
   Rhea 13288; KEGG R00894; MetaNetX MNXR100074

5. Glutathione Synthetase, EC 6.3.2.3
   ATP + gamma-L-Glutamyl-L-cysteine + Glycine => ADP + Reduced glutathione + proton + hydrogenphosphate  (cytosol)
   Genes: Stenotrophomonas_maltophilia_ISMMS3__.RAST.CDS.3408
   Rhea 13560; KEGG R00497; MetaNetX MNXR100450

6. Glutathione Peroxidase, EC 1.11.1.9
   2 Reduced glutathione + Hydrogen peroxide => Oxidized glutathione + 2 Water  (cytosol)
   Genes: Stenotrophomonas_maltophilia_ISMMS3__.RAST.CDS.2919 or Stenotrophomonas_maltophilia_ISMMS3__.RAST.CDS.4404 or Stenotrophomonas_maltophilia_ISMMS3__.RAST.CDS.2967
   MetaNetX MNXR2828

7. glutathione disulfide reductase, EC 1.8.1.7
   2 Reduced glutathione + Nicotinamide adenine dinucleotide phosphate <=> Oxidized glutathione + proton + Nicotinamide adenine dinucleotide phosphate - reduced  (cytosol)
   Genes: Stenotrophomonas_maltophilia_ISMMS3__.RAST.CDS.3202
   MetaNetX MNXR2826

8. Gamma-glutamyltransferase, EC 2.3.2.2
   L-cysteinylglycine + L-glutamate => Reduced glutathione + Water  (cytosol)
   Genes: Stenotrophomonas_maltophilia_ISMMS3__.RAST.CDS.3662 or Stenotrophomonas_maltophilia_ISMMS3__.RAST.CDS.1702
   MetaNetX MNXR31648